Pathway: Viral life cycle - HIV-1 - Arthrobacter sp. 'calajunan' LS16
KEGG pathway arl03250
Organism: Arthrobacter sp. 'calajunan' LS16 (Prokaryotes > Bacteria > Actinomycetota > Arthrobacter)
Genes are placed on KEGG's reference pathway by orthology. The organism may not use every step.
Only part of this genome's gene assignments is listed here.
Class: Genetic Information Processing > Information processing in viruses

## Genes
AFL94_00075: peptidylprolyl isomerase [K03767; EC 5.2.1.8]
